Organism: Saccharomyces cerevisiae S288C
Source: YMDB

Reactions of these enzymes among the pathway's metabolites:
1. PA(16:1(11Z)/16:1(11Z)) + Hydrogen Ion + Cytidine triphosphate => Pyrophosphate + CDP-DG(16:1(11Z)/16:1(11Z)); enzyme: Phosphatidate cytidylyltransferase (CDS1), Phosphatidate cytidylyltransferase, mitochondrial (TAM41)
2. CDP-DG(16:1(11Z)/16:1(11Z)) + Glycerol 3-phosphate => PGP(16:1(11Z)/16:1(11Z)) + Hydrogen Ion + Cytidine monophosphate; enzyme: CDP-diacylglycerol--glycerol-3-phosphate 3-phosphatidyltransferase (PGS1)
3. PGP(16:1(11Z)/16:1(11Z)) + Water => Phosphate + PG(16:1(11Z)/16:1(11Z)); enzyme: Phosphatidylglycerophosphatase GEP4, mitochondrial (GEP4)
4. PG(16:1(11Z)/16:1(11Z)) + CDP-DG(16:1(9Z)/20:1(13Z)) => Cytidine monophosphate + Hydrogen Ion + CL(16:1(11Z)/16:1(11Z)/16:1(9Z)/20:1(13Z)); enzyme: Cardiolipin synthase (CRD1)
5. CL(16:1(11Z)/16:1(11Z)/16:1(9Z)/20:1(13Z)) => 1-MLCL(0:0/16:0/16:0/16:0); enzyme: Cld1p (N1P9W4)
6. 2-MLCL(16:0/16:0/16:0/0:0) => CL(16:1(11Z)/16:1(11Z)/16:1(9Z)/20:1(13Z)); enzyme: Taz1p (N1NWI7)

Proteins:
Probable 1-acyl-sn-glycerol-3-phosphate acyltransferase (SLC1, YDL052C, P33333); Glycerol-3-phosphate O-acyltransferase 1 (GPT1, YBL011W, P32784); Glycerol-3-phosphate O-acyltransferase 2 (GPT2, YKR067W, P36148); Lysophospholipid acyltransferase (ALE1, YOR175C, Q08548); CDP-diacylglycerol--glycerol-3-phosphate 3-phosphatidyltransferase (PGS1, YCL004W, P25578); Phosphatidate cytidylyltransferase (CDS1, YBR029C, P38221); Cardiolipin synthase (CRD1, YDL142C, Q07560); Lipase 5 (TGL5, YOR081C, Q12043); Lipase 4 (TGL4, YKR089C, P36165); Phosphatidylglycerophosphatase GEP4, mitochondrial (GEP4, YHR100C, P38812); Taz1p (N1NWI7); Cld1p (N1P9W4); Mitochondrial distribution and morphology protein 35 (MDM35, YKL053C-A, O60200); Mitochondrial distribution and morphology protein 10 (MDM10, YAL010C, P18409); Maintenance of mitochondrial morphology protein 1 (MMM1, YLL006W, P41800); Mitochondrial distribution and morphology protein 34 (MDM34, YGL219C, P53083); Phosphatidate cytidylyltransferase, mitochondrial (TAM41, YGR046W, P53230); Protein UPS1, mitochondrial (UPS1, YLR193C, Q05776); Lysophosphatidic acid:oleoyl-CoA acyltransferase 1 (LOA1, YPR139C, Q06508); Mitochondrial distribution and morphology protein 12 (MDM12, YOL009C, Q92328)

Metabolites:
Coenzyme A; Glycerol 3-phosphate; Pyrophosphate; LPA(16:0/0:0); Cytidine triphosphate; Palmityl-CoA; Dihydroxyacetone phosphate; Cytidine monophosphate; NADPH; NADP; hexadec-2-enoyl-CoA; palmitoyl-CoA; hydron; water; phosphate; PA(16:0/16:1(9Z)); CL(16:1(11Z)/16:1(11Z)/16:1(9Z)/20:1(13Z)); 1-MLCL(0:0/16:0/16:0/16:0); 2-MLCL(16:0/16:0/16:0/0:0); CDP-DG(16:1(11Z)/16:1(11Z)); CDP-DG(16:1(9Z)/20:1(13Z)); PA(16:1(11Z)/16:1(11Z)); PGP(16:1(11Z)/16:1(11Z)); PG(16:1(11Z)/16:1(11Z)); Glycerone phosphate

Pathway: Cardiolipin Biosynthesis CL(16:1(11Z)/16:1(11Z)/16:1(9Z)/20:1(13Z)) (PW012651)